(5Z)-dodecenoate biosynthesis I in Klebsiella pneumoniae subsp. pneumoniae HS11286
Subsystem of Klebsiella_pneumoniae_subsp._pneumoniae_HS11286_Metacyc (JunGeng/Microbiota-D3), a genome-scale metabolic model of Klebsiella pneumoniae subsp. pneumoniae HS11286. It holds 6 reactions and 6 genes.

1. (R)3-hydroxydecenoyl-[acp]-[acyl-carrier protein]hydro-lyase (trans-Delta2-decenoyl-[acyl-carrier-protein]-forming);(R)-3-hydroxydecanoyl-[acp] dehydratase;(3R)-3-hydroxydecanoyl-[acyl-carrier protein] dehydratase;3-hydroxydecanoyl-[acp] dehydrase;(3R)-3-hydroxydecanoyl-[acp] dehydratase;3-hydroxydecanoyl-[acyl-carrier-protein] dehydratase, EC 2.3.1.86, 2.3.1.85, 4.2.1.59
   (R)-3-Hydroxydecanoyl-[acyl-carrier protein] -> O-(S-2E-decenoylpantetheine-4'-phosphoryl)-L-serine residue + H2O  (system)
   Genes: KPHS_09270 [YP_005225227.1] or KPHS_18620 [YP_005226162.1]

2. trans-2-decenoyl-ACP isomerase;(2E)-dec-2-enoyl-[acp] isomerase;trans-2-decenoyl-[acyl-carrier-protein] isomerase;trans-2-decenoyl-[acyl-carrier protein] isomerase, EC 5.3.3.14
   O-(S-2E-decenoylpantetheine-4'-phosphoryl)-L-serine residue <-> Cis-delta-3-decenoyl-ACPs  (system)
   Genes: KPHS_18620 [YP_005226162.1]

3. (5Z)-3-oxo-dodec-5-enoyl-[acp] synthase;beta-keto-cis-Delta5-dodecenoyl-[acp] synthase, EC 2.3.1.179, 2.3.1.41
   Cis-delta-3-decenoyl-ACPs + Malonyl-acyl-carrierprotein- + H+ -> Acyl carrier protein + CO2 + O-[S-3-oxo-(5Z-dodecenoylpantetheine)-4'-phosphoryl]-L-serine residue  (system)
   Genes: KPHS_37820 [YP_005228082.1]
   Evidence: PMID 11566998

4. 3-oxo-cis-Delta5-dodecenoyl-[acp] reductase, EC 1.1.1.100
   NADPH + H+ + O-[S-3-oxo-(5Z-dodecenoylpantetheine)-4'-phosphoryl]-L-serine residue -> NADP+ + O-[S-(3R)-hydroxy-(5Z)-dodecenoylpantetheine-4'-phosphoryl]-L-serine residue  (system)
   Genes: KPHS_16560 [YP_005225956.1] or KPHS_19700 [YP_005226270.1]

5. 3-hydroxy cis Delta5-dodecenoyl-[acp] dehydratase, EC 4.2.1.59
   O-[S-(3R)-hydroxy-(5Z)-dodecenoylpantetheine-4'-phosphoryl]-L-serine residue -> O-[S-(2E,5Z-dodecadienoylpantetheine)-4'-phosphoryl]-L-serine residue + H2O  (system)
   Genes: KPHS_09270 [YP_005225227.1]

6. cis-Delta5-dodecenoyl-[acp]:NAD+ oxidoreductase, EC 1.3.1.9
   NADH + H+ + O-[S-(2E,5Z-dodecadienoylpantetheine)-4'-phosphoryl]-L-serine residue -> Cis-Delta5-dodecenoyl-ACPs + NAD+  (system)
   Genes: KPHS_21940 [YP_005226494.1]